Metabolic pathways - Paralcaligenes sp. KSB-10 (part 3 of 8)
KEGG pathway park01100
Organism: Paralcaligenes sp. KSB-10 (Prokaryotes > Bacteria > Betaproteobacteria > Paralcaligenes)
Projected from a reference pathway through KEGG orthologs, so not all of it need apply to this organism.

Tyrosine degradation, tyrosine => homogentisate (module M00044, complete in this genome)
4) 4-Maleylacetoacetate <=> 4-Fumarylacetoacetate (R03181, EC 5.2.1.2). Catalysed by maleylacetoacetate isomerase: maiA (LSG25_06135), maiA (LSG25_16410).
5) 4-Fumarylacetoacetate <=> Acetoacetate + Fumarate. Acetoacetate + Fumarate <=> 4-Fumarylacetoacetate + H2O (R01364, EC 3.7.1.2). Catalysed by fumarylacetoacetase: fahA (LSG25_19345).

Histidine degradation, histidine => N-formiminoglutamate => glutamate (module M00045, complete in this genome)
1) L-Histidine <=> Urocanate. L-Histidine <=> Urocanate + Ammonia (R01168, EC 4.3.1.3). Catalysed by histidine ammonia-lyase: hutH (LSG25_17045).
2) Urocanate <=> 4-Imidazolone-5-propanoate. 4-Imidazolone-5-propanoate <=> Urocanate + H2O (R02914, EC 4.2.1.49). Catalysed by urocanate hydratase: LSG25_17040.
3) 4-Imidazolone-5-propanoate <=> N-Formimino-L-glutamate. 4-Imidazolone-5-propanoate + H2O <=> N-Formimino-L-glutamate (R02288, EC 3.5.2.7). Catalysed by imidazolonepropionase: hutI (LSG25_17060).
4) N-Formimino-L-glutamate <=> N-Formyl-L-glutamate. N-Formimino-L-glutamate + H2O <=> N-Formyl-L-glutamate + Ammonia (R02286, EC 3.5.3.13). Catalysed by formimidoylglutamate deiminase: LSG25_17055.
5) N-Formyl-L-glutamate <=> L-Glutamate. N-Formyl-L-glutamate + H2O <=> Formate + L-Glutamate (R00525, EC 3.5.1.68). Catalysed by N-formylglutamate deformylase: hutG (LSG25_17050).

NAD biosynthesis, aspartate => quinolinate => NAD (module M00115, complete in this genome)
1) L-Aspartate <=> Iminoaspartate. L-Aspartate + Oxygen <=> Iminoaspartate + Hydrogen peroxide (R00481, EC 1.4.3.16). Catalysed by L-aspartate oxidase: nadB (LSG25_20205).
2) Iminoaspartate <=> Quinolinate. Quinolinate + 2 H2O + Orthophosphate <=> Iminoaspartate + Glycerone phosphate (R04292, EC 2.5.1.72). Catalysed by quinolinate synthase: nadA (LSG25_20215).
3) Quinolinate <=> Nicotinate D-ribonucleotide. Nicotinate D-ribonucleotide + Diphosphate + CO2 <=> Quinolinate + 5-Phospho-alpha-D-ribose 1-diphosphate (R03348, EC 2.4.2.19). Catalysed by nicotinate-nucleotide pyrophosphorylase (carboxylating): nadC (LSG25_20210).
4) Nicotinate D-ribonucleotide <=> Deamino-NAD+. ATP + Nicotinate D-ribonucleotide <=> Diphosphate + Deamino-NAD+ (R03005, EC 2.7.7.18). Catalysed by nicotinate-nucleotide adenylyltransferase: nadD (LSG25_00070).
5) Deamino-NAD+ <=> NAD+. ATP + Deamino-NAD+ + Ammonia <=> AMP + Diphosphate + NAD+ (R00189, EC 6.3.1.5). Catalysed by NAD+ synthase: nadE (LSG25_02485).

Coenzyme A biosynthesis, pantothenate => CoA (module M00120, complete in this genome)
1) Pantothenate <=> D-4'-Phosphopantothenate. ATP + Pantothenate <=> ADP + D-4'-Phosphopantothenate (R03018, EC 2.7.1.33). Catalysed by type III pantothenate kinase: LSG25_14155.
2) D-4'-Phosphopantothenate <=> (R)-4'-Phosphopantothenoyl-L-cysteine. CTP + D-4'-Phosphopantothenate + L-Cysteine <=> CMP + Diphosphate + (R)-4'-Phosphopantothenoyl-L-cysteine (R04231, EC 6.3.2.5). Catalysed by phosphopantothenoylcysteine decarboxylase / phosphopantothenate---cysteine ligase: coaBC (LSG25_00930).
3) (R)-4'-Phosphopantothenoyl-L-cysteine <=> Pantetheine 4'-phosphate. (R)-4'-Phosphopantothenoyl-L-cysteine <=> Pantetheine 4'-phosphate + CO2 (R03269, EC 4.1.1.36). Catalysed by phosphopantothenoylcysteine decarboxylase / phosphopantothenate---cysteine ligase: coaBC.
4) Pantetheine 4'-phosphate <=> Dephospho-CoA. ATP + Pantetheine 4'-phosphate <=> Diphosphate + Dephospho-CoA (R03035, EC 2.7.7.3). Catalysed by pantetheine-phosphate adenylyltransferase: coaD (LSG25_19510).
5) Dephospho-CoA <=> CoA. ATP + Dephospho-CoA <=> ADP + CoA (R00130, EC 2.7.1.24). Catalysed by dephospho-CoA kinase: coaE (LSG25_18480).

Biotin biosynthesis, pimeloyl-ACP/CoA => biotin (module M00123, complete in this genome)
1) Pimeloyl-[acyl-carrier protein] <=> 8-Amino-7-oxononanoate. Pimeloyl-[acyl-carrier protein] + L-Alanine <=> 8-Amino-7-oxononanoate + Acyl-carrier protein + CO2 (R10124, EC 2.3.1.47). Catalysed by 8-amino-7-oxononanoate synthase: bioF (LSG25_18195).
2) New starting compound: Pimeloyl-CoA <=> 8-Amino-7-oxononanoate. Pimeloyl-CoA + L-Alanine <=> 8-Amino-7-oxononanoate + CoA + CO2 (R03210, EC 2.3.1.47). Catalysed by 8-amino-7-oxononanoate synthase: bioF.
3) 8-Amino-7-oxononanoate <=> 7,8-Diaminononanoate. S-Adenosyl-L-methionine + 8-Amino-7-oxononanoate <=> S-Adenosyl-4-methylthio-2-oxobutanoate + 7,8-Diaminononanoate (R03231, EC 2.6.1.62). Catalysed by adenosylmethionine---8-amino-7-oxononanoate aminotransferase: bioA (LSG25_18190).
4) 7,8-Diaminononanoate <=> Dethiobiotin. ATP + 7,8-Diaminononanoate + CO2 <=> ADP + Orthophosphate + Dethiobiotin (R03182, EC 6.3.3.3). Catalysed by dethiobiotin synthetase: bioD (LSG25_18185).
5) Dethiobiotin <=> Biotin. Dethiobiotin + Sulfur donor + 2 S-Adenosyl-L-methionine + 2 e- + 2 H+ <=> Biotin + 2 L-Methionine + 2 5'-Deoxyadenosine (R01078, EC 2.8.1.6). Catalysed by biotin synthase: bioB (LSG25_11030).

Homoprotocatechuate degradation, homoprotocatechuate => 2-oxohept-3-enedioate (module M00533, complete in this genome)
1) 3,4-Dihydroxyphenylacetate <=> 2-Hydroxy-5-carboxymethylmuconate semialdehyde. 3,4-Dihydroxyphenylacetate + Oxygen <=> 2-Hydroxy-5-carboxymethylmuconate semialdehyde (R03303, EC 1.13.11.15). Catalysed by 3,4-dihydroxyphenylacetate 2,3-dioxygenase: hpaD (LSG25_15085).
2) 2-Hydroxy-5-carboxymethylmuconate semialdehyde <=> 5-Carboxymethyl-2-hydroxymuconate. 2-Hydroxy-5-carboxymethylmuconate semialdehyde + NAD+ + H2O <=> 5-Carboxymethyl-2-hydroxymuconate + NADH + H+ (R04418, EC 1.2.1.60). Catalysed by 5-carboxymethyl-2-hydroxymuconic-semialdehyde dehydrogenase: hpaE (LSG25_15090).
3) 5-Carboxymethyl-2-hydroxymuconate <=> 5-Carboxy-2-oxohept-3-enedioate (R04379, EC 5.3.3.10). Catalysed by 5-carboxymethyl-2-hydroxymuconate isomerase: LSG25_15095.
4) 5-Carboxy-2-oxohept-3-enedioate <=> 2-Hydroxyhepta-2,4-dienedioate. 5-Carboxy-2-oxohept-3-enedioate <=> 2-Hydroxyhepta-2,4-dienedioate + CO2 (R04380, EC 4.1.1.68). Catalysed by 5-oxopent-3-ene-1,2,5-tricarboxylate decarboxylase / 2-hydroxyhepta-2,4-diene-1,7-dioate isomerase: LSG25_15100, LSG25_15105.
5) 2-Hydroxyhepta-2,4-dienedioate <=> 2-Oxohept-3-enedioate. 2-Oxohept-3-enedioate <=> 2-Hydroxyhepta-2,4-dienedioate (R04134, EC 5.3.3.-). Catalysed by 5-oxopent-3-ene-1,2,5-tricarboxylate decarboxylase / 2-hydroxyhepta-2,4-diene-1,7-dioate isomerase: LSG25_15100, LSG25_15105.

Molybdenum cofactor biosynthesis, GTP => molybdenum cofactor (module M00880, complete in this genome)
1) GTP <=> (8S)-3',8-Cyclo-7,8-dihydroguanosine 5'-triphosphate. GTP + S-Adenosyl-L-methionine + Reduced acceptor <=> (8S)-3',8-Cyclo-7,8-dihydroguanosine 5'-triphosphate + 5'-Deoxyadenosine + L-Methionine + Acceptor (R09394, EC 4.1.99.22). Catalysed by GTP 3',8-cyclase: moaA (LSG25_11140).
2) (8S)-3',8-Cyclo-7,8-dihydroguanosine 5'-triphosphate <=> Precursor Z. (8S)-3',8-Cyclo-7,8-dihydroguanosine 5'-triphosphate + H2O <=> Precursor Z + Diphosphate (R11372, EC 4.6.1.17). Catalysed by cyclic pyranopterin monophosphate synthase: moaC (LSG25_11055).
3) Precursor Z <=> Molybdopterin. Precursor Z + 2 Thiocarboxy-[sulfur-carrier protein] <=> Molybdopterin + 2 Sulfur-carrier protein (R09395, EC 2.8.1.12). Catalysed by molybdopterin synthase catalytic subunit: LSG25_11065.
4) Molybdopterin <=> Adenylated molybdopterin. ATP + Molybdopterin <=> Diphosphate + Adenylated molybdopterin (R09726, EC 2.7.7.75). Catalysed by molybdopterin adenylyltransferase: moaB (LSG25_11070); molybdopterin adenylyltransferase: mog (LSG25_10690).
5) Adenylated molybdopterin <=> Molybdoenzyme molybdenum cofactor. Adenylated molybdopterin + Molybdate <=> Molybdoenzyme molybdenum cofactor + AMP + H2O (R09735, EC 2.10.1.1). Catalysed by molybdopterin molybdotransferase: LSG25_11075.

Adenine ribonucleotide biosynthesis, IMP => ADP,ATP (module M00049, complete in this genome)
1) IMP <=> N6-(1,2-Dicarboxyethyl)-AMP. GTP + IMP + L-Aspartate <=> GDP + Orthophosphate + N6-(1,2-Dicarboxyethyl)-AMP (R01135, EC 6.3.4.4). Catalysed by adenylosuccinate synthase: LSG25_04155.
2) N6-(1,2-Dicarboxyethyl)-AMP <=> AMP. N6-(1,2-Dicarboxyethyl)-AMP <=> Fumarate + AMP (R01083, EC 4.3.2.2). Catalysed by adenylosuccinate lyase: purB.
3) AMP <=> ADP. ATP + AMP <=> 2 ADP (R00127, EC 2.7.4.3). Catalysed by adenylate kinase: adk (LSG25_00805).
4) ADP <=> ATP. ATP + NDP <=> ADP + Nucleoside triphosphate (R00331, EC 2.7.4.6). Catalysed by nucleoside-diphosphate kinase: ndk.

CMP-KDO biosynthesis, ribulose-5P => CMP-KDO (module M00063, complete in this genome)
1) D-Ribulose 5-phosphate <=> D-Arabinose 5-phosphate. D-Arabinose 5-phosphate <=> D-Ribulose 5-phosphate (R01530, EC 5.3.1.13). Catalysed by arabinose-5-phosphate isomerase: LSG25_12320.
2) D-Arabinose 5-phosphate <=> 3-Deoxy-D-manno-octulosonate 8-phosphate. 3-Deoxy-D-manno-octulosonate 8-phosphate + Orthophosphate <=> Phosphoenolpyruvate + D-Arabinose 5-phosphate + H2O (R03254, EC 2.5.1.55). Catalysed by 2-dehydro-3-deoxyphosphooctonate aldolase (KDO 8-P synthase): kdsA (LSG25_06305).
3) 3-Deoxy-D-manno-octulosonate 8-phosphate <=> 3-Deoxy-D-manno-octulosonate. 3-Deoxy-D-manno-octulosonate 8-phosphate + H2O <=> 3-Deoxy-D-manno-octulosonate + Orthophosphate (R03350, EC 3.1.3.45). Catalysed by 3-deoxy-D-manno-octulosonate 8-phosphate phosphatase (KDO 8-P phosphatase): LSG25_12325.
4) 3-Deoxy-D-manno-octulosonate <=> CMP-3-deoxy-D-manno-octulosonate. CTP + 3-Deoxy-D-manno-octulosonate <=> Diphosphate + CMP-3-deoxy-D-manno-octulosonate (R03351, EC 2.7.7.38). Catalysed by 3-deoxy-manno-octulosonate cytidylyltransferase (CMP-KDO synthetase): kdsB (LSG25_00810).

Entner-Doudoroff pathway, glucose-6P => glyceraldehyde-3P + pyruvate (module M00008, complete in this genome)
1) beta-D-Glucose 6-phosphate <=> D-Glucono-1,5-lactone 6-phosphate. Reaction R02736 (zwf), as in step 1 of module M00004.
2) D-Glucono-1,5-lactone 6-phosphate <=> 6-Phospho-D-gluconate. Reaction R02035 (pgl, LSG25_00325, LSG25_00635), as in step 2 of module M00004.
3) 6-Phospho-D-gluconate <=> 2-Dehydro-3-deoxy-6-phospho-D-gluconate. 6-Phospho-D-gluconate <=> 2-Dehydro-3-deoxy-6-phospho-D-gluconate + H2O (R02036, EC 4.2.1.12). Catalysed by phosphogluconate dehydratase: edd (LSG25_09280).
4) 2-Dehydro-3-deoxy-6-phospho-D-gluconate <=> D-Glyceraldehyde 3-phosphate + Pyruvate (R05605, EC 4.1.2.14). Catalysed by 2-dehydro-3-deoxyphosphogluconate aldolase / (4S)-4-hydroxy-2-oxoglutarate aldolase: LSG25_09285.

Glycine cleavage system (module M00621, complete in this genome)
1) Glycine + Lipoylprotein <=> [Protein]-S8-aminomethyldihydrolipoyllysine + CO2 (R03425, EC 1.4.4.2). Catalysed by glycine cleavage system P protein (glycine dehydrogenase): gcvP (LSG25_19225).
2) [Protein]-S8-aminomethyldihydrolipoyllysine + Tetrahydrofolate <=> Dihydrolipoylprotein + 5,10-Methylenetetrahydrofolate + Ammonia (R04125, EC 2.1.2.10). Catalysed by glycine cleavage system T protein (aminomethyltransferase): gcvT (LSG25_19215).
3) Dihydrolipoylprotein <=> Lipoylprotein. Dihydrolipoylprotein + NAD+ <=> Lipoylprotein + NADH + H+ (R03815, EC 1.8.1.4). Catalysed by dihydrolipoyl dehydrogenase: lpdA, LSG25_03115.
4) From the substrate of step 2: Glycine + Tetrahydrofolate <=> Ammonia + 5,10-Methylenetetrahydrofolate. Glycine + Tetrahydrofolate + NAD+ <=> 5,10-Methylenetetrahydrofolate + Ammonia + CO2 + NADH + H+ (R01221, EC 1.4.1.27). Catalysed by glycine cleavage system P protein (glycine dehydrogenase): gcvP; dihydrolipoyl dehydrogenase: lpdA, LSG25_03115; glycine cleavage system T protein (aminomethyltransferase): gcvT; glycine cleavage system H protein: gcvH (LSG25_19220).

Leucine biosynthesis, 2-oxoisovalerate => 2-oxoisocaproate (module M00432, complete in this genome)
1) 3-Methyl-2-oxobutanoic acid + Acetyl-CoA <=> alpha-Isopropylmalate. alpha-Isopropylmalate + CoA <=> Acetyl-CoA + 3-Methyl-2-oxobutanoic acid + H2O (R01213, EC 2.3.3.13). Catalysed by 2-isopropylmalate synthase: leuA (LSG25_15235).
2) alpha-Isopropylmalate => (2R,3S)-3-Isopropylmalate. alpha-Isopropylmalate <=> 2-Isopropylmaleate + H2O (R03968, EC 4.2.1.33). Catalysed by 3-isopropylmalate/(R)-2-methylmalate dehydratase large subunit: LSG25_01185, leuC (LSG25_01430), leuC (LSG25_17255), LSG25_18820; 3-isopropylmalate/(R)-2-methylmalate dehydratase small subunit: LSG25_01190, leuD (LSG25_01435), leuD (LSG25_17250), LSG25_18825. Then: (2R,3S)-3-Isopropylmalate <=> 2-Isopropylmaleate + H2O (R04001, EC 4.2.1.33). Catalysed by 3-isopropylmalate/(R)-2-methylmalate dehydratase large subunit: LSG25_01185, leuC, LSG25_18820; 3-isopropylmalate/(R)-2-methylmalate dehydratase small subunit: LSG25_01190, leuD, LSG25_18825.
3) (2R,3S)-3-Isopropylmalate <=> 4-Methyl-2-oxopentanoate. (2R,3S)-3-Isopropylmalate + NAD+ <=> (2S)-2-Isopropyl-3-oxosuccinate + NADH + H+ (R04426, EC 1.1.1.85). Catalysed by 3-isopropylmalate dehydrogenase: leuB (LSG25_01440), leuB (LSG25_17245). Then: 4-Methyl-2-oxopentanoate + CO2 <=> (2S)-2-Isopropyl-3-oxosuccinate (R01652). Non-enzymatic.

Fatty acid biosynthesis, initiation (module M00082, complete in this genome)
1) Acetyl-CoA <=> Malonyl-CoA. ATP + Acetyl-CoA + HCO3- <=> ADP + Orthophosphate + Malonyl-CoA (R00742, EC 6.4.1.2). Catalysed by acetyl-CoA carboxylase, biotin carboxylase subunit: LSG25_06075, accC (LSG25_11925); acetyl-CoA carboxylase carboxyl transferase subunit alpha: LSG25_06770; acetyl-CoA carboxylase carboxyl transferase subunit beta: accD (LSG25_06585); acetyl-CoA carboxylase biotin carboxyl carrier protein: LSG25_06080, accB (LSG25_11930).
2) Malonyl-CoA <=> Malonyl-[acyl-carrier protein]. Malonyl-CoA + Acyl-carrier protein <=> CoA + Malonyl-[acyl-carrier protein] (R01626, EC 2.3.1.39). Catalysed by [acyl-carrier-protein] S-malonyltransferase: fabD (LSG25_06515), LSG25_07045.
3) From the substrate of step 1: Acetyl-CoA <=> Acetyl-[acyl-carrier protein]. Reaction R01624. No gene is listed for this step.
4) Acetyl-[acyl-carrier protein] + Malonyl-[acyl-carrier protein] <=> Acetoacetyl-[acp]. Reaction R04355 (fabF), as in step 1 of module M00083.
  Alternative to steps 3-4: Acetyl-CoA + Malonyl-[acyl-carrier protein] <=> Acetoacetyl-[acp]. Acetyl-CoA + Malonyl-[acyl-carrier protein] <=> Acetoacetyl-[acp] + CoA + CO2 (R10707, EC 2.3.1.180). Catalysed by 3-oxoacyl-[acyl-carrier-protein] synthase III: LSG25_06520.

dTDP-L-Rha biosynthesis, Glc-1P => dTDP-L-Rha (module M00793, complete in this genome)
1) D-Glucose 1-phosphate <=> dTDP-glucose. dTTP + D-Glucose 1-phosphate <=> Diphosphate + dTDP-glucose (R02328, EC 2.7.7.24). Catalysed by glucose-1-phosphate thymidylyltransferase: rfbA (LSG25_14475).
2) dTDP-glucose <=> dTDP-4-oxo-6-deoxy-D-glucose. dTDP-glucose <=> dTDP-4-oxo-6-deoxy-D-glucose + H2O (R06513, EC 4.2.1.46). Catalysed by dTDP-glucose 4,6-dehydratase: rfbB (LSG25_14485).
3) dTDP-4-oxo-6-deoxy-D-glucose <=> dTDP-4-dehydro-beta-L-rhamnose (R06514, EC 5.1.3.13). Catalysed by dTDP-4-dehydrorhamnose 3,5-epimerase: rfbC (LSG25_14495).
4) dTDP-4-dehydro-beta-L-rhamnose <=> dTDP-L-rhamnose. dTDP-L-rhamnose + NADP+ <=> dTDP-4-dehydro-beta-L-rhamnose + NADPH + H+ (R02777, EC 1.1.1.133). Catalysed by dTDP-4-dehydrorhamnose reductase: rfbD (LSG25_14490).

Lipoic acid biosynthesis, plants and bacteria, octanoyl-ACP => dihydrolipoyl-E2/H (module M00881, complete in this genome)
1) Octanoyl-[acp] <=> [Lipoyl-carrier protein E2]-N6-octanoyl-L-lysine. Octanoyl-[acp] + Lipoyl-carrier protein E2 <=> [Lipoyl-carrier protein E2]-N6-octanoyl-L-lysine + Acyl-carrier protein (R12427, EC 2.3.1.181). Catalysed by lipoyl(octanoyl) transferase: lipB (LSG25_14125).
2) [Lipoyl-carrier protein E2]-N6-octanoyl-L-lysine <=> Enzyme N6-(dihydrolipoyl)lysine. [Lipoyl-carrier protein E2]-N6-octanoyl-L-lysine + [Fe-S] cluster scaffold protein carrying a [4Fe-4S]2+ cluster + 2 S-Adenosyl-L-methionine + 2 Reduced [2Fe-2S] ferredoxin + 8 H+ <=> Enzyme N6-(dihydrolipoyl)lysine + [Fe-S] cluster scaffold protein + 2 Hydrogen sulfide + 4 Fe2+ + 2 L-Methionine + 2 5'-Deoxyadenosine + 2 Oxidized [2Fe-2S] ferredoxin (R12423, EC 2.8.1.8). Catalysed by lipoyl synthase: lipA (LSG25_04615), lipA (LSG25_14115).
3) From the substrate of step 1: Octanoyl-[acp] <=> [Glycine cleavage system H]-N6-octanoyl-L-lysine. Octanoyl-[acp] + Glycine cleavage system H <=> [Glycine cleavage system H]-N6-octanoyl-L-lysine + Acyl-carrier protein (R12428, EC 2.3.1.181). Catalysed by lipoyl(octanoyl) transferase: lipB.
4) [Glycine cleavage system H]-N6-octanoyl-L-lysine <=> Dihydrolipoylprotein. [Glycine cleavage system H]-N6-octanoyl-L-lysine + [Fe-S] cluster scaffold protein carrying a [4Fe-4S]2+ cluster + 2 S-Adenosyl-L-methionine + 2 Reduced [2Fe-2S] ferredoxin + 8 H+ <=> Dihydrolipoylprotein + [Fe-S] cluster scaffold protein + 2 Hydrogen sulfide + 4 Fe2+ + 2 L-Methionine + 2 5'-Deoxyadenosine + 2 Oxidized [2Fe-2S] ferredoxin (R12424, EC 2.8.1.8). Catalysed by lipoyl synthase: lipA.

UDP-L-FucNAc biosynthesis, UDP-GlcNAc => UDP-L-FucNAc (module M00923, complete in this genome)
1) UDP-N-acetyl-alpha-D-glucosamine <=> UDP-2-acetamido-2,6-dideoxy-beta-L-arabino-hexos-4-ulose. UDP-N-acetyl-alpha-D-glucosamine <=> UDP-2-acetamido-2,6-dideoxy-beta-L-arabino-hexos-4-ulose + H2O (R09697, EC 4.2.1.115). Catalysed by UDP-N-acetylglucosamine 4,6-dehydratase: LSG25_14395.
2) UDP-2-acetamido-2,6-dideoxy-beta-L-arabino-hexos-4-ulose <=> UDP-2-acetamido-2,6-dideoxy-beta-L-lyxo-4-hexulose (R12553, EC 1.1.1.367). Catalysed by UDP-2-acetamido-2,6-beta-L-arabino-hexul-4-ose reductase: LSG25_14390.
3) UDP-2-acetamido-2,6-dideoxy-beta-L-lyxo-4-hexulose <=> UDP-2-acetamido-2,6-dideoxy-beta-L-talose. UDP-2-acetamido-2,6-dideoxy-beta-L-lyxo-4-hexulose + NADPH + H+ <=> UDP-2-acetamido-2,6-dideoxy-beta-L-talose + NADP+ (R12552, EC 1.1.1.367). Catalysed by UDP-2-acetamido-2,6-beta-L-arabino-hexul-4-ose reductase: LSG25_14390.
4) UDP-2-acetamido-2,6-dideoxy-beta-L-talose <=> UDP-N-acetyl-beta-L-fucosamine (R10676, EC 5.1.3.28). Catalysed by UDP-N-acetyl-L-fucosamine synthase: wecB (LSG25_14385).

Guanine ribonucleotide degradation, GMP => Urate (module M00959, complete in this genome)
1) GMP <=> Guanosine. GMP + H2O <=> Guanosine + Orthophosphate (R01227, EC 3.1.3.5). Catalysed by 5'/3'-nucleotidase: surE.
2) Guanosine <=> Guanine. Guanosine + Orthophosphate <=> Guanine + alpha-D-Ribose 1-phosphate (R02147, EC 2.4.2.1). Catalysed by purine-nucleoside/S-methyl-5'-thioadenosine phosphorylase / adenosine deaminase: pgeF.
3) Guanine <=> Xanthine. Guanine + H2O <=> Xanthine + Ammonia (R01676, EC 3.5.4.3). Catalysed by guanine deaminase: LSG25_11380, guaD (LSG25_15470).
4) Xanthine <=> Urate. Reaction R02103 (xdhA, xdhB), as in step 1 of module M00546.

UDP-GalNAcA biosynthesis, UDP-GlcNAc => UDP-GalNAcA (module M01036, complete in this genome)
1) UDP-N-acetyl-alpha-D-glucosamine <=> UDP-N-acetyl-2-amino-2-deoxy-D-glucuronate. UDP-N-acetyl-alpha-D-glucosamine + 2 NAD+ + H2O <=> UDP-N-acetyl-2-amino-2-deoxy-D-glucuronate + 2 NADH + 2 H+ (R00421, EC 1.1.1.136). Catalysed by UDP-N-acetyl-D-glucosamine/UDP-N-acetyl-D-galactosamine dehydrogenase: tviB (LSG25_19295).
2) UDP-N-acetyl-2-amino-2-deoxy-D-glucuronate <=> UDP-N-acetyl-D-galactosaminuronic acid (R08706, EC 5.1.3.45). Catalysed by UDP-N-acetylglucosamine/UDP-N-acetyl-alpha-D-glucosaminouronate 4-epimerase: LSG25_19300.
3) From the substrate of step 1: UDP-N-acetyl-alpha-D-glucosamine <=> UDP-N-acetyl-D-galactosamine (R00418, EC 5.1.3.7). Catalysed by UDP-N-acetylglucosamine/UDP-N-acetyl-alpha-D-glucosaminouronate 4-epimerase: LSG25_19300.
4) UDP-N-acetyl-D-galactosamine <=> UDP-N-acetyl-D-galactosaminuronic acid. UDP-N-acetyl-D-galactosamine + 2 NAD+ + H2O <=> UDP-N-acetyl-D-galactosaminuronic acid + 2 NADH + 2 H+ (R06894, EC 1.1.1.-). Catalysed by UDP-N-acetyl-D-glucosamine/UDP-N-acetyl-D-galactosamine dehydrogenase: tviB.

UDP-MurNAc biosynthesis, anhMurNAc => UDP-MurNAc (module M00996, complete in this genome)
1) 1,6-Anhydro-N-acetyl-beta-muramate <=> N-Acetylmuramic acid 6-phosphate. ATP + 1,6-Anhydro-N-acetyl-beta-muramate + H2O <=> ADP + N-Acetylmuramic acid 6-phosphate (R12755, EC 2.7.1.170). Catalysed by anhydro-N-acetylmuramic acid kinase: LSG25_11790.
2) N-Acetylmuramic acid 6-phosphate <=> N-Acetylmuramate. N-Acetylmuramic acid 6-phosphate + H2O <=> N-Acetylmuramate + Orthophosphate (R11785, EC 3.1.3.105). Catalysed by N-acetyl-D-muramate 6-phosphate phosphatase: gph (LSG25_04605).
3) N-Acetylmuramate <=> N-Acetylmuramic acid alpha-1-phosphate. N-Acetylmuramate + ATP <=> N-Acetylmuramic acid alpha-1-phosphate + ADP (R11024, EC 2.7.1.221). Catalysed by N-acetylmuramate 1-kinase: LSG25_07945.
4) N-Acetylmuramic acid alpha-1-phosphate <=> UDP-N-acetylmuramate. N-Acetylmuramic acid alpha-1-phosphate + UTP <=> UDP-N-acetylmuramate + Diphosphate (R11025, EC 2.7.7.99). Catalysed by N-acetyl-alpha-D-muramate 1-phosphate uridylyltransferase: LSG25_07950.

Serine biosynthesis, glycerate-3P => serine (module M00020, complete in this genome)
1) 3-Phospho-D-glycerate <=> 3-Phosphonooxypyruvate. 3-Phospho-D-glycerate + NAD+ <=> 3-Phosphonooxypyruvate + NADH + H+ (R01513, EC 1.1.1.95). Catalysed by D-3-phosphoglycerate dehydrogenase / 2-oxoglutarate reductase: LSG25_02315, LSG25_04820, LSG25_04855, serA (LSG25_11255), LSG25_13070, LSG25_14095, LSG25_17100, LSG25_17170.
2) 3-Phosphonooxypyruvate <=> O-Phospho-L-serine. O-Phospho-L-serine + 2-Oxoglutarate <=> 3-Phosphonooxypyruvate + L-Glutamate (R04173, EC 2.6.1.52). Catalysed by phosphoserine aminotransferase: serC (LSG25_04585).
3) O-Phospho-L-serine <=> L-Serine. O-Phospho-L-serine + H2O <=> L-Serine + Orthophosphate (R00582, EC 3.1.3.3). Catalysed by phosphoserine phosphatase: serB (LSG25_09715).

Phenylalanine biosynthesis, chorismate => phenylpyruvate => phenylalanine (module M00024, complete in this genome)
1) Chorismate <=> Prephenate (R01715, EC 5.4.99.5). Catalysed by chorismate mutase / prephenate dehydratase: pheA (LSG25_04580).
2) Prephenate <=> Phenylpyruvate. Prephenate <=> Phenylpyruvate + H2O + CO2 (R01373, EC 4.2.1.51, 4.2.1.91). Catalysed by cyclohexadienyl dehydratase: LSG25_12685; chorismate mutase / prephenate dehydratase: pheA.
3) Phenylpyruvate <=> L-Phenylalanine. L-Phenylalanine + 2-Oxoglutarate <=> Phenylpyruvate + L-Glutamate (R00694, EC 2.6.1.57, 2.6.1.9). Catalysed by histidinol-phosphate aminotransferase: hisC; aromatic-amino-acid transaminase: LSG25_01110, LSG25_17010.

Proline biosynthesis, glutamate => proline (module M00015, complete in this genome)
1) L-Glutamate <=> L-Glutamyl 5-phosphate. ATP + L-Glutamate <=> ADP + L-Glutamyl 5-phosphate (R00239, EC 2.7.2.11). Catalysed by glutamate 5-kinase: proB (LSG25_12080).
2) L-Glutamyl 5-phosphate <=> L-Glutamate 5-semialdehyde. L-Glutamate 5-semialdehyde + Orthophosphate + NADP+ <=> L-Glutamyl 5-phosphate + NADPH + H+ (R03313, EC 1.2.1.41). Catalysed by glutamate-5-semialdehyde dehydrogenase: LSG25_06210.
3) L-Glutamate 5-semialdehyde <=> (S)-1-Pyrroline-5-carboxylate. L-Glutamate 5-semialdehyde <=> (S)-1-Pyrroline-5-carboxylate + H2O (R03314). Non-enzymatic.
4) (S)-1-Pyrroline-5-carboxylate <=> L-Proline. L-Proline + NADP+ <=> (S)-1-Pyrroline-5-carboxylate + NADPH + H+ (R01251, EC 1.5.1.2). Catalysed by pyrroline-5-carboxylate reductase: proC (LSG25_02185).

Assimilatory nitrate reduction, nitrate => ammonia (module M00531, complete in this genome)
1) Nitrate <=> Nitrite. Nitrite + Acceptor + H2O <=> Nitrate + Reduced acceptor (R00798, EC 1.7.99.-). Catalysed by nitrate reductase / nitrite oxidoreductase, alpha subunit: LSG25_07395; nitrate reductase / nitrite oxidoreductase, beta subunit: narH (LSG25_07400); assimilatory nitrate reductase catalytic subunit: LSG25_03855; nitrate reductase gamma subunit: narI (LSG25_07410).
2) Nitrite <=> Ammonia. Ammonia + 3 NAD+ + 2 H2O <=> Nitrite + 3 NADH + 3 H+ (R00787, EC 1.7.1.4). Catalysed by nitrite reductase [NAD(P)H] small subunit: nirD (LSG25_03850); nitrite reductase [NAD(P)H] large subunit: nirB (LSG25_03845). Alternatively: Ammonia + 3 NADP+ + 2 H2O <=> Nitrite + 3 NADPH + 3 H+ (R00789, EC 1.7.1.4). Catalysed by nitrite reductase [NAD(P)H] small subunit: nirD; nitrite reductase [NAD(P)H] large subunit: nirB.

Phosphatidylcholine (PC) biosynthesis, PE => PC (module M00091, complete in this genome)
1) Phosphatidylethanolamine <=> Phosphatidyl-N-methylethanolamine. S-Adenosyl-L-methionine + Phosphatidylethanolamine <=> S-Adenosyl-L-homocysteine + Phosphatidyl-N-methylethanolamine (R02056, EC 2.1.1.17). Catalysed by phosphatidylethanolamine/phosphatidyl-N-methylethanolamine N-methyltransferase: LSG25_03190.
2) Phosphatidyl-N-methylethanolamine <=> Phosphatidyl-N-dimethylethanolamine. S-Adenosyl-L-methionine + Phosphatidyl-N-methylethanolamine <=> S-Adenosyl-L-homocysteine + Phosphatidyl-N-dimethylethanolamine (R03424, EC 2.1.1.71). Catalysed by phosphatidylethanolamine/phosphatidyl-N-methylethanolamine N-methyltransferase: LSG25_03190.
3) Phosphatidyl-N-dimethylethanolamine <=> Phosphatidylcholine. S-Adenosyl-L-methionine + Phosphatidyl-N-dimethylethanolamine <=> S-Adenosyl-L-homocysteine + Phosphatidylcholine (R01320, EC 2.1.1.71). Catalysed by phosphatidylethanolamine/phosphatidyl-N-methylethanolamine N-methyltransferase: LSG25_03190.

Phosphatidylethanolamine (PE) biosynthesis, PA => PS => PE (module M00093, complete in this genome)
1) Phosphatidate <=> CDP-diacylglycerol. CTP + Phosphatidate <=> Diphosphate + CDP-diacylglycerol (R01799, EC 2.7.7.41). Catalysed by phosphatidate cytidylyltransferase: LSG25_03005.
2) CDP-diacylglycerol <=> Phosphatidylserine. CDP-diacylglycerol + L-Serine <=> CMP + Phosphatidylserine (R01800, EC 2.7.8.8). Catalysed by CDP-diacylglycerol---serine O-phosphatidyltransferase: pssA (LSG25_09860).
3) Phosphatidylserine <=> Phosphatidylethanolamine. Phosphatidylserine <=> Phosphatidylethanolamine + CO2 (R02055, EC 4.1.1.65). Catalysed by phosphatidylserine decarboxylase: LSG25_09865.

Arginine biosynthesis, ornithine => arginine (module M00844, complete in this genome)
1) Carbamoyl phosphate + L-Ornithine <=> L-Citrulline. Carbamoyl phosphate + L-Ornithine <=> Orthophosphate + L-Citrulline (R01398, EC 2.1.3.3). Catalysed by ornithine carbamoyltransferase: argF (LSG25_00780).
2) L-Citrulline + L-Aspartate <=> N-(L-Arginino)succinate. ATP + L-Citrulline + L-Aspartate <=> AMP + Diphosphate + N-(L-Arginino)succinate (R01954, EC 6.3.4.5). Catalysed by argininosuccinate synthase: argG (LSG25_01985).
3) N-(L-Arginino)succinate <=> L-Arginine + Fumarate. N-(L-Arginino)succinate <=> Fumarate + L-Arginine (R01086, EC 4.3.2.1). Catalysed by argininosuccinate lyase: argH (LSG25_03300), LSG25_04790.

Glutathione biosynthesis, glutamate => glutathione (module M00118, complete in this genome)
1) L-Glutamate <=> gamma-L-Glutamyl-L-cysteine. ATP + L-Glutamate + L-Cysteine <=> ADP + Orthophosphate + gamma-L-Glutamyl-L-cysteine (R00894, EC 6.3.2.2). Catalysed by glutamate---cysteine ligase: gshA (LSG25_18250).
2) gamma-L-Glutamyl-L-cysteine <=> Glutathione. ATP + gamma-L-Glutamyl-L-cysteine + Glycine <=> ADP + Orthophosphate + Glutathione (R00497, EC 6.3.2.3). Catalysed by glutathione synthase: gshB (LSG25_01490).

Proline degradation, proline => glutamate (module M00970, complete in this genome)
1) L-Proline <=> (S)-1-Pyrroline-5-carboxylate. L-Proline + Quinone <=> (S)-1-Pyrroline-5-carboxylate + Hydroquinone (R01253, EC 1.5.5.2). Catalysed by RHH-type transcriptional regulator, proline utilization regulon repressor / proline dehydrogenase / delta 1-pyrroline-5-carboxylate dehydrogenase: putA (LSG25_00890).
2) (S)-1-Pyrroline-5-carboxylate <=> L-Glutamate 5-semialdehyde. L-Glutamate 5-semialdehyde <=> (S)-1-Pyrroline-5-carboxylate + H2O (R03314). Non-enzymatic.
3) L-Glutamate 5-semialdehyde <=> L-Glutamate. L-Glutamate 5-semialdehyde + NADP+ + H2O <=> L-Glutamate + NADPH + H+ (R13148, EC 1.2.1.88). Catalysed by RHH-type transcriptional regulator, proline utilization regulon repressor / proline dehydrogenase / delta 1-pyrroline-5-carboxylate dehydrogenase: putA.

Tetrahydrofolate biosynthesis, GTP => THF (module M00126, partly present)
1) GTP <=> Formamidopyrimidine nucleoside triphosphate. Reaction R00428 (folE2), as in step 1 of module M00988.
2) Formamidopyrimidine nucleoside triphosphate <=> 2,5-Diaminopyrimidine nucleoside triphosphate. Reaction R05046 (folE2), as in step 2 of module M00988.
3) 2,5-Diaminopyrimidine nucleoside triphosphate <=> 2,5-Diamino-6-(5'-triphosphoryl-3',4'-trihydroxy-2'-oxopentyl)-amino-4-oxopyrimidine. Reaction R05048 (folE2), as in step 3 of module M00988.
4) 2,5-Diamino-6-(5'-triphosphoryl-3',4'-trihydroxy-2'-oxopentyl)-amino-4-oxopyrimidine <=> 7,8-Dihydroneopterin 3'-triphosphate. Reaction R04639 (folE2), as in step 4 of module M00988.
5) 7,8-Dihydroneopterin 3'-triphosphate <=> Dihydroneopterin phosphate. Reaction R04638. No gene is listed for this step.
6) Dihydroneopterin phosphate <=> 7,8-Dihydroneopterin. Reaction R04621. No gene is listed for this step.
7) 7,8-Dihydroneopterin <=> 6-(Hydroxymethyl)-7,8-dihydropterin. 7,8-Dihydroneopterin <=> Glycolaldehyde + 6-(Hydroxymethyl)-7,8-dihydropterin (R03504, EC 4.1.2.25). Catalysed by 7,8-dihydroneopterin aldolase/epimerase/oxygenase: folB (LSG25_18080).
8) 6-(Hydroxymethyl)-7,8-dihydropterin <=> 6-Hydroxymethyl-7,8-dihydropterin diphosphate. ATP + 6-(Hydroxymethyl)-7,8-dihydropterin <=> AMP + 6-Hydroxymethyl-7,8-dihydropterin diphosphate (R03503, EC 2.7.6.3). Catalysed by 2-amino-4-hydroxy-6-hydroxymethyldihydropteridine diphosphokinase: folK (LSG25_07855).
9) From the product of step 7: 6-(Hydroxymethyl)-7,8-dihydropterin <=> Dihydropteroate. 6-(Hydroxymethyl)-7,8-dihydropterin + 4-Aminobenzoate <=> Dihydropteroate + H2O (R03066, EC 2.5.1.15). Catalysed by dihydropteroate synthase: folP (LSG25_07505).
10) From the product of step 8: 6-Hydroxymethyl-7,8-dihydropterin diphosphate <=> Dihydropteroate. 6-Hydroxymethyl-7,8-dihydropterin diphosphate + 4-Aminobenzoate <=> Diphosphate + Dihydropteroate (R03067, EC 2.5.1.15). Catalysed by dihydropteroate synthase: folP.
11) Dihydropteroate <=> Dihydrofolate. ATP + Dihydropteroate + L-Glutamate <=> ADP + Orthophosphate + Dihydrofolate (R02237, EC 6.3.2.12, 6.3.2.17). Catalysed by dihydrofolate synthase / folylpolyglutamate synthase: folC (LSG25_03070).
12) Dihydrofolate <=> Tetrahydrofolate. Tetrahydrofolate + NAD+ <=> Dihydrofolate + NADH + H+ (R00936, EC 1.5.1.3). Catalysed by dihydrofolate reductase: LSG25_19245. Alternatively: Tetrahydrofolate + NADP+ <=> Dihydrofolate + NADPH + H+ (R00939, EC 1.5.1.3). Catalysed by dihydrofolate reductase: LSG25_19245.

Reductive citrate cycle (Arnon-Buchanan cycle) (module M00173, partly present)
1) Acetyl-CoA <=> Pyruvate. Reaction R01196 or R10866. No gene is listed for this step.
2) Pyruvate <=> Phosphoenolpyruvate. ATP + Pyruvate + H2O <=> AMP + Phosphoenolpyruvate + Orthophosphate (R00199, EC 2.7.9.2). Catalysed by pyruvate, water dikinase: ppsA (LSG25_02945).
3) Phosphoenolpyruvate <=> Oxaloacetate. Orthophosphate + Oxaloacetate <=> H2O + Phosphoenolpyruvate + CO2 (R00345, EC 4.1.1.31). Catalysed by phosphoenolpyruvate carboxylase: ppc (LSG25_18585).
  Alternative to steps 2-3: Pyruvate <=> Oxaloacetate. ATP + Pyruvate + HCO3- <=> ADP + Orthophosphate + Oxaloacetate (R00344, EC 6.4.1.1). Catalysed by pyruvate carboxylase subunit A: LSG25_13880.
4) Oxaloacetate <=> (S)-Malate. Reaction R00342 (LSG25_09100), as in step 10 of module M00009.
5) (S)-Malate <=> Fumarate. Reaction R01082 (LSG25_07875, LSG25_20085, fumC), as in step 9 of module M00009.
6) Fumarate <=> Succinate. Reaction R02164 (sdhA, LSG25_09075, sdhC, sdhD, LSG25_12730, LSG25_12755, LSG25_12750), as in step 8 of module M00009.
7) Succinate <=> Succinyl-CoA. Reaction R00405 (sucD, sucC), as in step 7 of module M00009.
8) Succinyl-CoA <=> 2-Oxoglutarate. Reaction R01197. No gene is listed for this step.
9) 2-Oxoglutarate <=> Isocitrate. Reaction R00267 (icd), as in step 3 of module M00009.
10) Isocitrate <=> cis-Aconitate. Reaction R01900 (acnB, acnA), as in step 2 of module M00009.
11) cis-Aconitate <=> Citrate. Reaction R01325 (acnB, acnA), as in step 2 of module M00009.
12) Citrate <=> (3S)-Citryl-CoA. Reaction R01322. No gene is listed for this step.
13) (3S)-Citryl-CoA <=> Oxaloacetate + Acetyl-CoA. Reaction R00354. No gene is listed for this step.

KDO2-lipid A biosynthesis, Raetz pathway, LpxL-LpxM type (module M00060, partly present)
1) UDP-N-acetyl-alpha-D-glucosamine <=> UDP-3-O-(3-hydroxytetradecanoyl)-N-acetylglucosamine. (3R)-3-Hydroxytetradecanoyl-[acyl-carrier protein] + UDP-N-acetyl-alpha-D-glucosamine <=> Acyl-carrier protein + UDP-3-O-(3-hydroxytetradecanoyl)-N-acetylglucosamine (R04567, EC 2.3.1.129). Catalysed by UDP-N-acetylglucosamine acyltransferase: lpxA (LSG25_02970).
2) UDP-3-O-(3-hydroxytetradecanoyl)-N-acetylglucosamine <=> UDP-3-O-(3-hydroxytetradecanoyl)-D-glucosamine. UDP-3-O-(3-hydroxytetradecanoyl)-N-acetylglucosamine + H2O <=> UDP-3-O-(3-hydroxytetradecanoyl)-D-glucosamine + Acetate (R04587, EC 3.5.1.108). Catalysed by UDP-3-O-[3-hydroxymyristoyl] N-acetylglucosamine deacetylase: lpxC (LSG25_08080).
